One subsystem of 1496.5998.PATRIC.KEGGprot.bhi (csbl/cdifficile_diet_interactions), a genome-scale metabolic model of an organism or community that the file does not name: 4 reactions and 5 genes.
The model file names no subsystems; reactions are grouped by the subsystem or pathway that their identifiers have in BiGG, VMH, KEGG or MetaCyc, so a group may be only a fragment of its pathway.
The model names genes by KEGG entries, such as cdf:CD630_15350. These are probably homologs, not this organism's own genes.

1. thiosulfate:cyanide sulfurtranserase, EC 2.8.1.1
   HCN + H2S2O3 <=> Thiocyanate + Sulfite + H+  (cytosol)
   Genes: cdf:CD630_15350

2. alkanesulfonate, reduced-FMN:oxygen oxidoreductase, EC 1.14.14.5
   Alkanesulfonate + O2 + FMNH2 <=> RCHO + H2O + FMN + Sulfite  (cytosol)
   Genes: pam:PANA_1376

3. dimethyl sulfide:menaquinone oxidoreductase, EC 1.8.5.3
   Methyl sulfide + H2O + mql7 <=> DMSO + Menaquinol  (cytosol)
   Genes: vfi:VF_A0081

4. 3'-Phospho-5'-Adenylyl Sulfate 3'-Phosphohydrolase, EC 3.1.3.7
   H2O + 3-phosphoadenylylsulfate => Phosphate + APS  (cytosol)
   Genes: pdf:CD630DERM_13110 or oho:Oweho_1258

Genes: cdf:CD630_15350, pam:PANA_1376, vfi:VF_A0081, pdf:CD630DERM_13110, oho:Oweho_1258

Subsystem: Sulfur metabolism